Fructose and mannose metabolism in Campylobacter jejuni jejuni 81-176
Subsystem of AGORA 1.03 Campylobacter jejuni jejuni 81-176, a genome-scale metabolic model of Campylobacter jejuni jejuni 81-176. It holds 4 reactions and 4 genes.

reaction | equation | compartment | EC | gene rule | PMID
D-Fructose 1-Phosphate D-Glyceraldehyde-3-Phosphate-Lyase | D-Fructose 1-phosphate <=> Dihydroxyacetone phosphate + D-Glyceraldehyde | cytosol | 4.1.2.13 | 6666666.58933.peg.631 | -
GDP-D-Mannose Dehydratase | GDP-alpha-D-mannose(2-) => GDP-4-dehydro-6-deoxy-alpha-D-mannose(2-) + Water | cytosol | 4.2.1.47 | 6666666.58933.peg.1416 | -
GDP-L-Fucose Synthase | GDP-4-dehydro-6-deoxy-alpha-D-mannose(2-) + proton + Nicotinamide adenine dinucleotide phosphate - reduced => GDP-L-fucose(2-) + Nicotinamide adenine dinucleotide phosphate | cytosol | 1.1.1.271 | 6666666.58933.peg.1417 | -
Phosphomannomutase | D-Mannose 1-phosphate <=> D-Mannose 6-phosphate | cytosol | 5.4.2.8 | 6666666.58933.peg.1396 | -

Genes: 6666666.58933.peg.631, 6666666.58933.peg.1417, 6666666.58933.peg.1416, 6666666.58933.peg.1396